One subsystem of Prevotella buccalis UMB0536 16933 8 22 1 (ModelSEED/AGORA2_models), a genome-scale metabolic model of Hoylesella buccalis: 67 reactions and 6 genes.
The model file names no subsystems; reactions are grouped by the subsystem or pathway that their identifiers have in BiGG, VMH, KEGG or MetaCyc, so a group may be only a fragment of its pathway.

1. 10-methyl-trans-undec-2-enoyl-ACPNAD+ oxidoreductase (A-specific), EC 1.3.1.9
   10-methyl-trans-undec-2-enoyl-ACP + proton + Nicotinamide adenine dinucleotide - reduced => 10-methyl-undecanoyl-ACP + Nicotinamide adenine dinucleotide  (cytoplasm)
   Genes: CJ231_RS01975

2. 10-methyl-undecanoyl-ACPmalonyl-[acyl-carrier-protein] C-acyltransferase (decarboxylating), EC 2.3.1.41
   10-methyl-undecanoyl-ACP + proton + Malonyl-[acyl-carrier protein] => 12-methyl-3-oxo-tridecanoyl-ACP + acyl carrier protein + Carbon dioxide  (cytoplasm)
   Genes: CJ231_RS01000 and CJ231_RS09935

3. 12-methyl-3-oxo-tridecanoyl-ACPNADP+ oxidoreductase, EC 1.1.1.100
   12-methyl-3-oxo-tridecanoyl-ACP + proton + Nicotinamide adenine dinucleotide phosphate - reduced <=> 12-methyl-3-hydroxy-tridecanoyl-ACP + Nicotinamide adenine dinucleotide phosphate  (cytoplasm)
   Genes: CJ231_RS03195

4. Fatty-acyl-ACP synthase (n-C14:0ACP), reversed
   acyl carrier protein + Carbon dioxide + Water + Myristoyl-ACP (n-C14:0ACP) + 2 Nicotinamide adenine dinucleotide phosphate => Dodecanoyl-ACP (n-C12:0ACP) + 3 proton + Malonyl-[acyl-carrier protein] + 2 Nicotinamide adenine dinucleotide phosphate - reduced  (cytoplasm)

5. 10-methyl-dodecanoyl-ACPmalonyl-[acyl-carrier-protein] C-acyltransferase (decarboxylating), EC 2.3.1.41
   10-methyl-dodecanoyl-ACP + proton + Malonyl-[acyl-carrier protein] => 12-methyl-3-oxo-tetra-decanoyl-ACP + acyl carrier protein + Carbon dioxide  (cytoplasm)
   Genes: CJ231_RS09935 and CJ231_RS01000

6. 12-methyl-3-oxo-tetra-decanoyl-ACPNADP+ oxidoreductase, EC 1.1.1.100
   12-methyl-3-oxo-tetra-decanoyl-ACP + proton + Nicotinamide adenine dinucleotide phosphate - reduced <=> 12-methyl-3-hydroxy-tetra-decanoyl-ACP + Nicotinamide adenine dinucleotide phosphate  (cytoplasm)
   Genes: CJ231_RS03195

7. 11-methyl-dodecanoyl-ACPmalonyl-[acyl-carrier-protein] C-acyltransferase (decarboxylating), EC 2.3.1.41
   11-methyl-dodecanoyl-ACP + proton + Malonyl-[acyl-carrier protein] => 13-methyl-3-oxo-tetra-decanoyl-ACP + acyl carrier protein + Carbon dioxide  (cytoplasm)
   Genes: CJ231_RS09935 and CJ231_RS01000

8. 13-methyl-3-oxo-tetra-decanoyl-ACPNADP+ oxidoreductase, EC 1.1.1.100
   13-methyl-3-oxo-tetra-decanoyl-ACP + proton + Nicotinamide adenine dinucleotide phosphate - reduced <=> 13-methyl-3-hydroxy-tetra-decanoyl-ACP + Nicotinamide adenine dinucleotide phosphate  (cytoplasm)
   Genes: CJ231_RS03195

9. 12-methyl-tridecanoyl-ACPmalonyl-[acyl-carrier-protein] C-acyltransferase (decarboxylating), EC 2.3.1.41
   12-methyl-tridecanoyl-ACP + proton + Malonyl-[acyl-carrier protein] => 14-methyl-3-oxo-pentadecanoyl-ACP + acyl carrier protein + Carbon dioxide  (cytoplasm)
   Genes: CJ231_RS09935 and CJ231_RS01000

10. 14-methyl-3-oxo-pentadecanoyl-ACPNADP+ oxidoreductase, EC 1.1.1.100
   14-methyl-3-oxo-pentadecanoyl-ACP + proton + Nicotinamide adenine dinucleotide phosphate - reduced <=> 14-methyl-3-hydroxy-pentadecanoyl-ACP + Nicotinamide adenine dinucleotide phosphate  (cytoplasm)
   Genes: CJ231_RS03195

11. 12-methyl-tetra-decanoyl-ACPmalonyl-[acyl-carrier-protein] C-acyltransferase (decarboxylating), EC 2.3.1.41
   12-methyl-tetra-decanoyl-ACP + proton + Malonyl-[acyl-carrier protein] => 14-methyl-3-oxo-hexa-decanoyl-ACP + acyl carrier protein + Carbon dioxide  (cytoplasm)
   Genes: CJ231_RS09935 and CJ231_RS01000

12. 14-methyl-3-oxo-hexa-decanoyl-ACPNADP+ oxidoreductase, EC 1.1.1.100
   14-methyl-3-oxo-hexa-decanoyl-ACP + proton + Nicotinamide adenine dinucleotide phosphate - reduced <=> 14-methyl-3-hydroxy-hexa-decanoyl-ACP + Nicotinamide adenine dinucleotide phosphate  (cytoplasm)
   Genes: CJ231_RS03195

13. 13-methyl-tetra-decanoyl-ACPmalonyl-[acyl-carrier-protein] C-acyltransferase (decarboxylating), EC 2.3.1.41
   13-methyl-tetra-decanoyl-ACP + proton + Malonyl-[acyl-carrier protein] => 15-methyl-3-oxo-hexa-decanoyl-ACP + acyl carrier protein + Carbon dioxide  (cytoplasm)
   Genes: CJ231_RS01000 and CJ231_RS09935

14. 15-methyl-3-oxo-hexa-decanoyl-ACPNADP+ oxidoreductase, EC 1.1.1.100
   15-methyl-3-oxo-hexa-decanoyl-ACP + proton + Nicotinamide adenine dinucleotide phosphate - reduced <=> 15-methyl-3-hydroxy-hexa-decanoyl-ACP + Nicotinamide adenine dinucleotide phosphate  (cytoplasm)
   Genes: CJ231_RS03195

15. 2-methylpropionyl-ACPmalonyl-[acyl-carrier-protein] C-acyltransferase (decarboxylating), EC 2.3.1.41
   2-methylpropionyl-ACP,isobutyryl-ACP + proton + Malonyl-[acyl-carrier protein] => 4-methyl-3-oxo-pentanoyl-ACP + acyl carrier protein + Carbon dioxide  (cytoplasm)
   Genes: CJ231_RS01000 and CJ231_RS09935

16. 4-methyl-3-oxo-pentanoyl-ACPNADP+ oxidoreductase, EC 1.1.1.100
   4-methyl-3-oxo-pentanoyl-ACP + proton + Nicotinamide adenine dinucleotide phosphate - reduced <=> 4-methyl-3-hydroxy-pentanoyl-ACP + Nicotinamide adenine dinucleotide phosphate  (cytoplasm)
   Genes: CJ231_RS03195

17. 3-methylbutanoyl-ACPmalonyl-[acyl-carrier-protein] C-acyltransferase (decarboxylating), EC 2.3.1.41
   3-methylbutanoyl-ACP,isovaleryl-ACP + proton + Malonyl-[acyl-carrier protein] => 5-methyl-3-oxo-hexanoyl-ACP + acyl carrier protein + Carbon dioxide  (cytoplasm)
   Genes: CJ231_RS09935 and CJ231_RS01000

18. 5-methyl-3-oxo-hexanoyl-ACPNADP+ oxidoreductase, EC 1.1.1.100
   5-methyl-3-oxo-hexanoyl-ACP + proton + Nicotinamide adenine dinucleotide phosphate - reduced <=> 5-methyl-3-hydroxy-hexanoyl-ACP + Nicotinamide adenine dinucleotide phosphate  (cytoplasm)
   Genes: CJ231_RS03195

19. 4-methyl-3-oxo-hexanoyl-ACPmalonyl-[acyl-carrier-protein] C-acyltransferase (decarboxylating), EC 2.3.1.41
   2-methylbutanoyl-ACP,2-methylbutyryl-ACP + proton + Malonyl-[acyl-carrier protein] => 4-methyl-3-oxo-hexanoyl-ACP + acyl carrier protein + Carbon dioxide  (cytoplasm)
   Genes: CJ231_RS09935 and CJ231_RS01000

20. 4-methyl-3-oxo-hexanoyl-ACPNADP+ oxidoreductase, EC 1.1.1.100
   4-methyl-3-oxo-hexanoyl-ACP + proton + Nicotinamide adenine dinucleotide phosphate - reduced <=> 4-methyl-3-hydroxy-hexanoyl-ACP + Nicotinamide adenine dinucleotide phosphate  (cytoplasm)
   Genes: CJ231_RS03195

21. 4-methyl-pentanoyl-ACPmalonyl-[acyl-carrier-protein] C-acyltransferase (decarboxylating), EC 2.3.1.41
   4-methyl-pentanoyl-ACP + proton + Malonyl-[acyl-carrier protein] => 6-methyl-3-oxo-heptanoyl-ACP + acyl carrier protein + Carbon dioxide  (cytoplasm)
   Genes: CJ231_RS01000 and CJ231_RS09935

22. 6-methyl-3-oxo-heptanoyl-ACPNADP+ oxidoreductase, EC 1.1.1.100
   6-methyl-3-oxo-heptanoyl-ACP + proton + Nicotinamide adenine dinucleotide phosphate - reduced <=> 6-methyl-3-hydroxy-heptanoyl-ACP + Nicotinamide adenine dinucleotide phosphate  (cytoplasm)
   Genes: CJ231_RS03195

23. 4-methyl-hexanoyl-ACPmalonyl-[acyl-carrier-protein] C-acyltransferase (decarboxylating), EC 2.3.1.41
   4-methyl-hexanoyl-ACP + proton + Malonyl-[acyl-carrier protein] => 6-methyl-3-oxo-octanoyl-ACP + acyl carrier protein + Carbon dioxide  (cytoplasm)
   Genes: CJ231_RS01000 and CJ231_RS09935

24. 6-methyl-3-oxo-octanoyl-ACPNADP+ oxidoreductase, EC 1.1.1.100
   6-methyl-3-oxo-octanoyl-ACP + proton + Nicotinamide adenine dinucleotide phosphate - reduced <=> 6-methyl-3-hydroxy-octanoyl-ACP + Nicotinamide adenine dinucleotide phosphate  (cytoplasm)
   Genes: CJ231_RS03195

25. 5-methyl-hexanoyl-ACPmalonyl-[acyl-carrier-protein] C-acyltransferase (decarboxylating), EC 2.3.1.41
   5-methyl-hexanoyl-ACP + proton + Malonyl-[acyl-carrier protein] => 7-methyl-3-oxo-octanoyl-ACP + acyl carrier protein + Carbon dioxide  (cytoplasm)
   Genes: CJ231_RS01000 and CJ231_RS09935

26. 7-methyl-3-oxo-octanoyl-ACPNADP+ oxidoreductase, EC 1.1.1.100
   7-methyl-3-oxo-octanoyl-ACP + proton + Nicotinamide adenine dinucleotide phosphate - reduced <=> 7-methyl-3-hydroxy-octanoyl-ACP + Nicotinamide adenine dinucleotide phosphate  (cytoplasm)
   Genes: CJ231_RS03195

27. 6-methyl-heptanoyl-ACPmalonyl-[acyl-carrier-protein] C-acyltransferase (decarboxylating), EC 2.3.1.41
   6-methyl-heptanoyl-ACP + proton + Malonyl-[acyl-carrier protein] => 8-methyl-3-oxo-nonanoyl-ACP + acyl carrier protein + Carbon dioxide  (cytoplasm)
   Genes: CJ231_RS01000 and CJ231_RS09935

28. 8-methyl-3-oxo-nonanoyl-ACPNADP+ oxidoreductase, EC 1.1.1.100
   8-methyl-3-oxo-nonanoyl-ACP + proton + Nicotinamide adenine dinucleotide phosphate - reduced <=> 8-methyl-3-hydroxy-nonanoyl-ACP + Nicotinamide adenine dinucleotide phosphate  (cytoplasm)
   Genes: CJ231_RS03195

29. 6-methyl-octanoyl-ACPmalonyl-[acyl-carrier-protein] C-acyltransferase (decarboxylating), EC 2.3.1.41
   6-methyl-octanoyl-ACP + proton + Malonyl-[acyl-carrier protein] => 8-methyl-3-oxo-decanoyl-ACP + acyl carrier protein + Carbon dioxide  (cytoplasm)
   Genes: CJ231_RS01000 and CJ231_RS09935

30. 8-methyl-3-oxo-decanoyl-ACPNADP+ oxidoreductase, EC 1.1.1.100
   8-methyl-3-oxo-decanoyl-ACP + proton + Nicotinamide adenine dinucleotide phosphate - reduced <=> 8-methyl-3-hydroxy-decanoyl-ACP + Nicotinamide adenine dinucleotide phosphate  (cytoplasm)
   Genes: CJ231_RS03195

31. 7-methyl-octanoyl-ACPmalonyl-[acyl-carrier-protein] C-acyltransferase (decarboxylating), EC 2.3.1.41
   7-methyl-octanoyl-ACP + proton + Malonyl-[acyl-carrier protein] => 9-methyl-3-oxo-decanoyl-ACP + acyl carrier protein + Carbon dioxide  (cytoplasm)
   Genes: CJ231_RS09935 and CJ231_RS01000

32. 9-methyl-3-oxo-decanoyl-ACPNADP+ oxidoreductase, EC 1.1.1.100
   9-methyl-3-oxo-decanoyl-ACP + proton + Nicotinamide adenine dinucleotide phosphate - reduced <=> 9-methyl-3-hydroxy-decanoyl-ACP + Nicotinamide adenine dinucleotide phosphate  (cytoplasm)
   Genes: CJ231_RS03195

33. 8-methyl-decanoyl-ACPmalonyl-[acyl-carrier-protein] C-acyltransferase (decarboxylating), EC 2.3.1.41
   8-methyl-decanoyl-ACP + proton + Malonyl-[acyl-carrier protein] => 10-methyl-3-oxo-dodecanoyl-ACP + acyl carrier protein + Carbon dioxide  (cytoplasm)
   Genes: CJ231_RS09935 and CJ231_RS01000

34. 10-methyl-3-oxo-dodecanoyl-ACPNADP+ oxidoreductase, EC 1.1.1.100
   10-methyl-3-oxo-dodecanoyl-ACP + proton + Nicotinamide adenine dinucleotide phosphate - reduced <=> 10-methyl-3-hydroxy-dodecanoyl-ACP + Nicotinamide adenine dinucleotide phosphate  (cytoplasm)
   Genes: CJ231_RS03195

35. 8-methyl-nonanoyl-ACPmalonyl-[acyl-carrier-protein] C-acyltransferase (decarboxylating), EC 2.3.1.41
   8-methyl-nonanoyl-ACP + proton + Malonyl-[acyl-carrier protein] => 10-methyl-3-oxo-undecanoyl-ACP + acyl carrier protein + Carbon dioxide  (cytoplasm)
   Genes: CJ231_RS01000 and CJ231_RS09935

36. 10-methyl-3-oxo-undecanoyl-ACPNADP+ oxidoreductase, EC 1.1.1.100
   10-methyl-3-oxo-undecanoyl-ACP + proton + Nicotinamide adenine dinucleotide phosphate - reduced <=> 10-methyl-3-hydroxy-undecanoyl-ACP + Nicotinamide adenine dinucleotide phosphate  (cytoplasm)
   Genes: CJ231_RS03195

37. 9-methyl-decanoyl-ACPmalonyl-[acyl-carrier-protein] C-acyltransferase (decarboxylating), EC 2.3.1.41
   9-methyl-decanoyl-ACP + proton + Malonyl-[acyl-carrier protein] => 11-methyl-3-oxo-dodecanoyl-ACP + acyl carrier protein + Carbon dioxide  (cytoplasm)
   Genes: CJ231_RS09935 and CJ231_RS01000

38. 11-methyl-3-oxo-dodecanoyl-ACPNADP+ oxidoreductase, EC 1.1.1.100
   11-methyl-3-oxo-dodecanoyl-ACP + proton + Nicotinamide adenine dinucleotide phosphate - reduced <=> 11-methyl-3-hydroxy-dodecanoyl-ACP + Nicotinamide adenine dinucleotide phosphate  (cytoplasm)
   Genes: CJ231_RS03195

39. 10-methyl-trans-dodec-2-enoyl-ACPNAD+ oxidoreductase (A-specific), EC 1.3.1.9
   10-methyl-trans-dodec-2-enoyl-ACP + proton + Nicotinamide adenine dinucleotide - reduced => 10-methyl-dodecanoyl-ACP + Nicotinamide adenine dinucleotide  (cytoplasm)
   Genes: CJ231_RS01975

40. 11-methyl-trans-dodec-2-enoyl-ACPNAD+ oxidoreductase (A-specific), EC 1.3.1.9
   11-methyl-trans-dodec-2-enoyl-ACP + proton + Nicotinamide adenine dinucleotide - reduced => 11-methyl-dodecanoyl-ACP + Nicotinamide adenine dinucleotide  (cytoplasm)
   Genes: CJ231_RS01975

41. 12-methyl-trans-tridec-2-enoyl-ACPNAD+ oxidoreductase (A-specific), EC 1.3.1.9
   12-methyl-trans-tridec-2-enoyl-ACP + proton + Nicotinamide adenine dinucleotide - reduced => 12-methyl-tridecanoyl-ACP + Nicotinamide adenine dinucleotide  (cytoplasm)
   Genes: CJ231_RS01975

42. 12-methyl-trans-tetra-dec-2-enoyl-ACPNAD+ oxidoreductase (A-specific), EC 1.3.1.9
   12-methyl-trans-tetra-dec-2-enoyl-ACP + proton + Nicotinamide adenine dinucleotide - reduced => 12-methyl-tetra-decanoyl-ACP + Nicotinamide adenine dinucleotide  (cytoplasm)
   Genes: CJ231_RS01975

43. 13-methyl-trans-tetra-dec-2-enoyl-ACPNAD+ oxidoreductase (A-specific), EC 1.3.1.9
   13-methyl-trans-tetra-dec-2-enoyl-ACP + proton + Nicotinamide adenine dinucleotide - reduced => 13-methyl-tetra-decanoyl-ACP + Nicotinamide adenine dinucleotide  (cytoplasm)
   Genes: CJ231_RS01975

44. 14-methyl-trans-pentadec-2-enoyl-ACPNAD+ oxidoreductase (A-specific), EC 1.3.1.9
   14-methyl-trans-pentadec-2-enoyl-ACP + proton + Nicotinamide adenine dinucleotide - reduced => 14-methyl-pentadecanoyl-ACP + Nicotinamide adenine dinucleotide  (cytoplasm)
   Genes: CJ231_RS01975

45. 14-methyl-trans-hexa-dec-2-enoyl-ACPNAD+ oxidoreductase (A-specific), EC 1.3.1.9
   14-methyl-trans-hexa-dec-2-enoyl-ACP + proton + Nicotinamide adenine dinucleotide - reduced => 14-methyl-hexa-decanoyl-ACP + Nicotinamide adenine dinucleotide  (cytoplasm)
   Genes: CJ231_RS01975

46. 15-methyl-trans-hexa-dec-2-enoyl-ACPNAD+ oxidoreductase (A-specific), EC 1.3.1.9
   15-methyl-trans-hexa-dec-2-enoyl-ACP + proton + Nicotinamide adenine dinucleotide - reduced => 15-methyl-hexa-decanoyl-ACP + Nicotinamide adenine dinucleotide  (cytoplasm)
   Genes: CJ231_RS01975

47. 4-methyl-trans-pent-2-enoyl-ACPNAD+ oxidoreductase (A-specific), EC 1.3.1.9
   4-methyl-trans-pent-2-enoyl-ACP + proton + Nicotinamide adenine dinucleotide - reduced => 4-methyl-pentanoyl-ACP + Nicotinamide adenine dinucleotide  (cytoplasm)
   Genes: CJ231_RS01975

48. 4-methyl-trans-hex-2-enoyl-ACPNAD+ oxidoreductase (A-specific), EC 1.3.1.9
   4-methyl-trans-hex-2-enoyl-ACP + proton + Nicotinamide adenine dinucleotide - reduced => 4-methyl-hexanoyl-ACP + Nicotinamide adenine dinucleotide  (cytoplasm)
   Genes: CJ231_RS01975

49. 5-methyl-trans-hex-2-enoyl-ACPNAD+ oxidoreductase (A-specific), EC 1.3.1.9
   5-methyl-trans-hex-2-enoyl-ACP + proton + Nicotinamide adenine dinucleotide - reduced => 5-methyl-hexanoyl-ACP + Nicotinamide adenine dinucleotide  (cytoplasm)
   Genes: CJ231_RS01975

50. 6-methyl-trans-hept-2-enoyl-ACPNAD+ oxidoreductase (A-specific), EC 1.3.1.9
   6-methyl-trans-hept-2-enoyl-ACP + proton + Nicotinamide adenine dinucleotide - reduced => 6-methyl-heptanoyl-ACP + Nicotinamide adenine dinucleotide  (cytoplasm)
   Genes: CJ231_RS01975

51. 6-methyl-trans-oct-2-enoyl-ACPNAD+ oxidoreductase (A-specific), EC 1.3.1.9
   6-methyl-trans-oct-2-enoyl-ACP + proton + Nicotinamide adenine dinucleotide - reduced => 6-methyl-octanoyl-ACP + Nicotinamide adenine dinucleotide  (cytoplasm)
   Genes: CJ231_RS01975

52. 7-methyl-trans-oct-2-enoyl-ACPNAD+ oxidoreductase (A-specific), EC 1.3.1.9
   7-methyl-trans-oct-2-enoyl-ACP + proton + Nicotinamide adenine dinucleotide - reduced => 7-methyl-octanoyl-ACP + Nicotinamide adenine dinucleotide  (cytoplasm)
   Genes: CJ231_RS01975

53. 8-methyl-trans-dec-2-enoyl-ACPNAD+ oxidoreductase (A-specific), EC 1.3.1.9
   8-methyl-trans-dec-2-enoyl-ACP + proton + Nicotinamide adenine dinucleotide - reduced => 8-methyl-decanoyl-ACP + Nicotinamide adenine dinucleotide  (cytoplasm)
   Genes: CJ231_RS01975

54. 8-methyl-trans-non-2-enoyl-ACPNAD+ oxidoreductase (A-specific), EC 1.3.1.9
   8-methyl-trans-non-2-enoyl-ACP + proton + Nicotinamide adenine dinucleotide - reduced => 8-methyl-nonanoyl-ACP + Nicotinamide adenine dinucleotide  (cytoplasm)
   Genes: CJ231_RS01975

55. 9-methyl-trans-dec-2-enoyl-ACPNAD+ oxidoreductase (A-specific), EC 1.3.1.9
   9-methyl-trans-dec-2-enoyl-ACP + proton + Nicotinamide adenine dinucleotide - reduced => 9-methyl-decanoyl-ACP + Nicotinamide adenine dinucleotide  (cytoplasm)
   Genes: CJ231_RS01975

56. Fatty-Acid- Coenzyme A Ligase (Tetradecanoate), EC 6.2.1.3
   ATP + Coenzyme A + tetradecanoate (n-C14:0) => AMP + Diphosphate + Tetradecanoyl-CoA (n-C14:0CoA)  (cytoplasm)
   Genes: CJ231_RS05145 or CJ231_RS02320

57. C160 Fatty Acid Activation, EC 6.2.1.3
   ATP + Coenzyme A + Hexadecanoate (n-C16:0) => AMP + Palmitoyl-CoA (n-C16:0CoA) + Diphosphate  (cytoplasm)
   Genes: CJ231_RS05145 or CJ231_RS02320

58. C180 Fatty Acid Activation, EC 6.2.1.3
   ATP + Coenzyme A + octadecanoate (n-C18:0) => AMP + Diphosphate + Stearoyl-CoA (n-C18:0CoA)  (cytoplasm)
   Genes: CJ231_RS05145 or CJ231_RS02320

59. C181 Fatty Acid Activation, EC 6.2.1.3
   ATP + Coenzyme A + octadecenoate (n-C18:1) => AMP + Octadecenoyl-CoA (n-C18:1CoA) + Diphosphate  (cytoplasm)
   Genes: CJ231_RS02320 or CJ231_RS05145

60. fatty-acid--CoA ligase (ANTEISO15), EC 6.2.1.3
   ATP + Coenzyme A + Fatty acid (Anteiso-C15:0) <=> fa4coa,Anteiso-C15:0 CoA Anteisopentadecanoyl-CoA + AMP + Diphosphate  (cytoplasm)
   Genes: CJ231_RS02320 or CJ231_RS05145

61. fatty-acid--CoA ligase (ISO14), EC 6.2.1.3
   ATP + Coenzyme A + Fatty acid (Iso-C14:0) <=> AMP + fa1coa,Iso-C14:0 CoA Isotetradecanoyl-CoA + Diphosphate  (cytoplasm)
   Genes: CJ231_RS05145 or CJ231_RS02320

62. fatty-acid--CoA ligase (ISO15), EC 6.2.1.3
   ATP + Coenzyme A + Fatty acid (Iso-C15:0) <=> AMP + fa3coa,Iso-C15:0 CoA Isopentadecanoyl-CoA + Diphosphate  (cytoplasm)
   Genes: CJ231_RS02320 or CJ231_RS05145

63. fatty-acid--CoA ligase (ISO16), EC 6.2.1.3
   ATP + Coenzyme A + Fatty acid (iso-C16:0) <=> AMP + fa6coa,Iso-C16:0 CoA Isohexadecanoyl-CoA + Diphosphate  (cytoplasm)
   Genes: CJ231_RS02320 or CJ231_RS05145

64. b-ketoacyl synthetase (Iso-C17:0), EC 2.3.1.41
   17 proton + Isovaleryl-CoA + 6 Malonyl-CoA + 12 Nicotinamide adenine dinucleotide phosphate - reduced => 6 Carbon dioxide + 7 Coenzyme A + Fatty acid (Iso-C17:0) + 5 Water + 12 Nicotinamide adenine dinucleotide phosphate  (cytoplasm)

65. fatty-acid--CoA ligase (ISO17), EC 6.2.1.3
   ATP + Coenzyme A + Fatty acid (Iso-C17:0) <=> AMP + fa11coa, Iso-C17:0 CoA Isoheptadecanoyl-CoA + Diphosphate  (cytoplasm)
   Genes: CJ231_RS02320 or CJ231_RS05145

66. b-ketoacyl synthetase (Anteiso-C17:0), EC 2.3.1.41
   2-methylbutanoyl-CoA(4-) + 17 proton + 6 Malonyl-CoA + 12 Nicotinamide adenine dinucleotide phosphate - reduced => 6 Carbon dioxide + 7 Coenzyme A + Fatty acid (Anteiso-C17:0) + 5 Water + 12 Nicotinamide adenine dinucleotide phosphate  (cytoplasm)

67. fatty-acid--CoA ligase (ANTEISO17), EC 6.2.1.3
   ATP + Coenzyme A + Fatty acid (Anteiso-C17:0) <=> fa12coa,Anteiso-C17:0 CoA Anteisoheptadecanoyl-CoA + AMP + Diphosphate  (cytoplasm)
   Genes: CJ231_RS05145 or CJ231_RS02320

Subsystem: Fatty acid synthesis